One subsystem of AGORA2 Salmonella enterica subsp enterica serovar Kentucky str CDC 191, a genome-scale metabolic model of Salmonella enterica subsp enterica serovar Kentucky str CDC 191, version 2.01: 22 reactions and 20 genes.

reaction | equation | compartment | EC | gene rule | PMID
oxidoreductase | 2-Octaprenyl-3-methyl-6-methoxy-1,4-benzoquinone + NADPH + O2 → H2O + NADP+ + 2-Octaprenyl-3-methyl-5-hydroxy-6-methoxy-1,4-benzoquinone | cytosol | 1.14.13.- | WP_000184619.1 or SEKB_RS10200 | -
3-demethylubiquinone-9 3-o-methyltransferase | S-Adenosyl-L-methionine + 2-Octaprenyl-3-methyl-5-hydroxy-6-methoxy-1,4-benzoquinone ⇌ S-Adenosyl-L-homocysteine + Ubiquinone-8 | cytosol | 2.1.1.64 | SEKB_RS01410 | -
Chorismate pyruvate lyase | chorismate → 4-hydroxybenzoate + Pyruvate | cytosol | 4.1.3.40 | SEKB_RS08195 or WP_000019230.1 | -
Hydroxybenzoate octaprenyltransferase | 4-hydroxybenzoate + all-trans-Octaprenyl diphosphate → 3-Octaprenyl-4-hydroxybenzoate + Diphosphate | cytosol | 2.5.1.39 | SEKB_RS08200 | -
Octaprenyl-hydroxybenzoate decarboxylase | 3-Octaprenyl-4-hydroxybenzoate + H+ → 2-Octaprenylphenol + CO2 | cytosol | 4.1.1.- | SEKB_RS19760 or SEKB_RS07220 or SEKB_RS01825 | -
R04987 | 2-Octaprenylphenol + H+ + NADPH + O2 → 2-Octaprenyl-6-hydroxyphenol + H2O + NADP+ | cytosol | 1.14.13.- | SEKB_RS19730 | -
2-octaprenyl-6-hydroxyphenol methylase | 2-Octaprenyl-6-hydroxyphenol + S-Adenosyl-L-methionine → 2-Octaprenyl-6-methoxyphenol + S-Adenosyl-L-homocysteine + H+ | cytosol | 2.1.1.222, 2.1.1.64 | SEKB_RS01410 | -
2-octaprenyl-6-methoxyphenol hydroxylase | 2-Octaprenyl-6-methoxyphenol + O2 → 2-Octaprenyl-6-methoxy-1,4-benzoquinone + H2O | cytosol | 1.14.13.- | SEKB_RS21370 | -
2-octaprenyl-6-methoxyphenol hydroxylase (anaerobic) | 2-Octaprenyl-6-methoxyphenol + 2 ATP + 3 H2O + NAD+ → 2-Octaprenyl-6-methoxy-1,4-benzoquinol + 2 ADP + 3 H+ + NADH + 2 phosphate | cytosol | 1.14.13.- | - | -
2-Octaprenyl-6-methoxy-benzoquinol methylase | 2-Octaprenyl-6-methoxy-1,4-benzoquinol + S-Adenosyl-L-methionine → 2-Octaprenyl-3-methyl-6-methoxy- 1,4-benzoquinol + S-Adenosyl-L-homocysteine + H+ | cytosol | 2.1.1.201 | - | -
2-Octaprenyl-3-methyl-6-methoxy-1,4-benzoquinol hydroxylase (anaerobic) | 2-Octaprenyl-3-methyl-6-methoxy- 1,4-benzoquinol + 2 ATP + 3 H2O + NAD+ → 2-Octaprenyl-3-methyl-5-hydroxy-6-methoxy-1,4-benzoquinol + 2 ADP + 3 H+ + NADH + 2 phosphate | cytosol | 1.14.13.- | - | -
3-Dimethylubiquinonol 3-methyltransferase | 2-Octaprenyl-3-methyl-5-hydroxy-6-methoxy-1,4-benzoquinol + S-Adenosyl-L-methionine → S-Adenosyl-L-homocysteine + H+ + Ubiquinol-8 | cytosol | 2.1.1.64 | - | -
2-Octaprenylphenol hydroxylase (anaerobic) | 2-Octaprenylphenol + 2 ATP + 3 H2O + NAD+ → 2-Octaprenyl-6-hydroxyphenol + 2 ADP + 3 H+ + NADH + 2 phosphate | cytosol | - | - | -
isochorismate synthase | chorismate ⇌ Isochorismate | cytosol | 5.4.99.6 | SEKB_RS01580 or SEKB_RS09815 or SEKB_RS01580 or SEKB_RS01580 | -
2-succinyl-5-enolpyruvyl-6-hydroxy-3-cyclohexene-1-carboxylic-acid synthase | 2-Oxoglutarate + H+ + Isochorismate → 2-Succinyl-5-enolpyruvyl-6-hydroxy-3-cyclohexene-1-carboxylate + CO2 | cytosol | 2.2.1.9 | SEKB_RS01575 | -
2-succinyl-6-hydroxy-2,4-cyclohexadiene-1-carboxylate synthase | 2-Succinyl-5-enolpyruvyl-6-hydroxy-3-cyclohexene-1-carboxylate → 2-Succinyl-6-hydroxy-2,4-cyclohexadiene-1-carboxylate + Pyruvate | cytosol | 4.2.99.20 | SEKB_RS01570 or WP_000979133.1 | -
O-succinylbenzoate-CoA synthase | 2-Succinyl-6-hydroxy-2,4-cyclohexadiene-1-carboxylate → H2O + o-Succinylbenzoate | cytosol | 4.2.1.- | WP_001255570.1 or SEKB_RS01560 | -
o-succinylbenzoate-CoA ligase | ATP + CoA + o-Succinylbenzoate → AMP + Diphosphate + O-Succinylbenzoyl-CoA | cytosol | 6.2.1.26 | SEKB_RS01555 | -
1,4-dihydroxy-2-naphthoyl-CoA synthase | H+ + O-Succinylbenzoyl-CoA → 1,4-Dihydroxy-2-naphthoyl-CoA + H2O | cytosol | - | SEKB_RS01565 | -
naphthoate synthase | O-Succinylbenzoyl-CoA → CoA + 1,4-Dihydroxy-2-naphthoate | cytosol | 4.1.3.36 | SEKB_RS01565 | -
1,4-dihydroxy-2-naphthoate octaprenyltransferase | 1,4-Dihydroxy-2-naphthoate + H+ + all-trans-Octaprenyl diphosphate → 2-Demethylmenaquinol 8 + CO2 + Diphosphate | cytosol | 2.5.1.74 | - | -
S-adenosylmethione:2-demthylmenaquinole methyltransferase (menaquinone 8) | 2-Demethylmenaquinol 8 + S-Adenosyl-L-methionine → S-Adenosyl-L-homocysteine + H+ + Menaquinol 8 | cytosol | 2.1.1.163 | - | -

Subsystem: Ubiquinone and other terpenoid-quinone biosynthesis